One subsystem of Ec_iAF1260 (abdoudesouki/ccFBApy), a genome-scale metabolic model of Escherichia coli str. K-12 substr. MG1655: 248 reactions and 7 genes (part 2 of 2).
The model file names no subsystems; reactions are grouped by the subsystem or pathway that their identifiers have in BiGG, VMH, KEGG or MetaCyc, so a group may be only a fragment of its pathway.

- Glycine betaine [extracellular] <-> Glycine betaine [periplasm]. Glycine betaine transport via diffusion extracellular to periplasm, encoded by phoE [b0241] or ompF [b0929] or ompN [b1377] or ompC [b2215].
- Glycerol 2 phosphate [extracellular] <-> Glycerol 2 phosphate [periplasm]. Glycerol 2 phosphate transport via diffusion extracellular to periplasm, encoded by phoE [b0241] or ompF [b0929] or ompN [b1377] or ompC [b2215].
- Glycerol 3 phosphate [extracellular] <-> Glycerol 3 phosphate [periplasm]. Glycerol 3 phosphate transport via diffusion extracellular to periplasm, encoded by phoE [b0241] or ompF [b0929] or ompN [b1377] or ompC [b2215].
- R Glycerate [extracellular] <-> R Glycerate [periplasm]. D glycerate transport via diffusion extracellular to periplasm, encoded by phoE [b0241] or ompF [b0929] or ompN [b1377] or ompC [b2215].
- Glycolate [extracellular] <-> Glycolate [periplasm]. glycolate transport via diffusion extracellular to periplasm, encoded by phoE [b0241] or ompF [b0929] or ompN [b1377] or ompC [b2215].
- Glycerol [extracellular] <-> Glycerol [periplasm]. glycerol transport via diffusion extracellular to periplasm, encoded by phoE [b0241] or ompF [b0929] or ompN [b1377] or ompC [b2215].
- Glycine [extracellular] <-> Glycine [periplasm]. Glycine transport via diffusion extracellular to periplasm, encoded by phoE [b0241] or ompF [b0929] or ompN [b1377] or ompC [b2215].
- GMP [extracellular] <-> GMP [periplasm]. GMP transport via diffusion extracellular to periplasm, encoded by phoE [b0241] or ompF [b0929] or ompN [b1377] or ompC [b2215].
- Guanosine [extracellular] <-> Guanosine [periplasm]. guanosine transport via diffusion extracellular to periplasm, encoded by phoE [b0241] or ompF [b0929] or ompN [b1377] or ompC [b2215].
- Oxidized glutathione [extracellular] <-> Oxidized glutathione [periplasm]. glutathione ox transport via diffusion extracellular to periplasm, encoded by phoE [b0241] or ompF [b0929] or ompN [b1377] or ompC [b2215].
- Reduced glutathione [extracellular] <-> Reduced glutathione [periplasm]. glutathione transport via diffusion extracellular to periplasm, encoded by phoE [b0241] or ompF [b0929] or ompN [b1377] or ompC [b2215].
- GTP [extracellular] <-> GTP [periplasm]. GTP transport via diffusion extracellular to periplasm, encoded by phoE [b0241] or ompF [b0929] or ompN [b1377] or ompC [b2215].
- Hydrogen peroxide [extracellular] <-> Hydrogen peroxide [periplasm]. hydrogen peroxide transport via diffusion external, encoded by phoE [b0241] or ompF [b0929] or ompN [b1377] or ompC [b2215].
- H2O [extracellular] <-> H2O [periplasm]. H2O transport via diffusion extracellular to periplasm, encoded by ompN [b1377] or ompF [b0929] or ompC [b2215] or phoE [b0241] or spontaneous or ompL [b3875] or ompG [b1319] or ompA [b0957].
- Hydrogen sulfide [extracellular] <-> Hydrogen sulfide [periplasm]. h2s transport via diffusion extracellular to periplasm, encoded by phoE [b0241] or ompF [b0929] or ompN [b1377] or ompC [b2215].
- H2 [extracellular] <-> H2 [periplasm]. hydrogen transport via diffusion extracellular to periplasm, encoded by phoE [b0241] or ompF [b0929] or ompN [b1377] or ompC [b2215].
- 3 hydroxycinnamic acid [extracellular] <-> 3 hydroxycinnamic acid [periplasm]. 3 hydroxycinnamic acid transport via diffusion extracellular to periplasm, encoded by phoE [b0241] or ompF [b0929] or ompN [b1377] or ompC [b2215].
- Hg2 [extracellular] <-> Hg2 [periplasm]. mercury Hg2 transport via diffusion extracellular to periplasm, encoded by phoE [b0241] or ompF [b0929] or ompN [b1377] or ompC [b2215].
- L Histidine [extracellular] <-> L Histidine [periplasm]. L histidine transport via diffusion extracellular to periplasm, encoded by phoE [b0241] or ompF [b0929] or ompN [b1377] or ompC [b2215].
- L Homoserine [extracellular] <-> L Homoserine [periplasm]. L homoserine transport via diffusion extracellular to periplasm, encoded by phoE [b0241] or ompF [b0929] or ompN [b1377] or ompC [b2215].
- 3 3 hydroxy phenyl propionate [extracellular] <-> 3 3 hydroxy phenyl propionate [periplasm]. 3 3 hydroxyphenyl propionate transport via diffusion extracellular to periplasm, encoded by phoE [b0241] or ompF [b0929] or ompN [b1377] or ompC [b2215].
- Hexanoate n C60 [extracellular] <-> Hexanoate n C60 [periplasm]. Hexanoate transport via diffusion extracellular to periplasm, encoded by phoE [b0241] or ompF [b0929] or ompN [b1377] or ompC [b2215].
- Hypoxanthine [extracellular] <-> Hypoxanthine [periplasm]. Hypoxanthine transport via diffusion extracellular to periplasm, encoded by phoE [b0241] or ompF [b0929] or ompN [b1377] or ompC [b2215].
- H [extracellular] <-> H [periplasm]. proton transport via diffusion extracellular to periplasm, encoded by ompF [b0929] or ompN [b1377] or ompC [b2215] or phoE [b0241].
- L Idonate [extracellular] <-> L Idonate [periplasm]. L idonate transport via diffusion extracellular to periplasm, encoded by phoE [b0241] or ompF [b0929] or ompN [b1377] or ompC [b2215].
- L Isoleucine [extracellular] <-> L Isoleucine [periplasm]. L isoleucine transport via diffusion extracellular to periplasm, encoded by phoE [b0241] or ompF [b0929] or ompN [b1377] or ompC [b2215].
- IMP [extracellular] <-> IMP [periplasm]. IMP transport via diffusion extracellular to periplasm, encoded by phoE [b0241] or ompF [b0929] or ompN [b1377] or ompC [b2215].
- Indole [extracellular] <-> Indole [periplasm]. Indole transport via diffusion extracellular to periplasm, encoded by phoE [b0241] or ompF [b0929] or ompN [b1377] or ompC [b2215].
- myo Inositol [extracellular] <-> myo Inositol [periplasm]. inositol transport via diffusion extracellular to periplasm, encoded by phoE [b0241] or ompF [b0929] or ompN [b1377] or ompC [b2215].
- Isethionic acid [extracellular] <-> Isethionic acid [periplasm]. isethionate transport via diffusion extracellular to periplasm, encoded by phoE [b0241] or ompF [b0929] or ompN [b1377] or ompC [b2215].
- potassium [extracellular] <-> potassium [periplasm]. potassium transport via diffusion extracellular to periplasm, encoded by phoE [b0241] or ompF [b0929] or ompN [b1377] or ompC [b2215].
- Lactose [extracellular] <-> Lactose [periplasm]. Lactose transport via diffusion extracellular to periplasm, encoded by phoE [b0241] or ompF [b0929] or ompN [b1377] or ompC [b2215].
- L Leucine [extracellular] <-> L Leucine [periplasm]. L leucine transport via diffusion extracellular to periplasm, encoded by phoE [b0241] or ompF [b0929] or ompN [b1377] or ompC [b2215].
- L Lysine [extracellular] <-> L Lysine [periplasm]. L lysine transport via diffusion extracellular to periplasm, encoded by phoE [b0241] or ompF [b0929] or ompN [b1377] or ompC [b2215].
- L Lyxose [extracellular] <-> L Lyxose [periplasm]. L Lyxose transport via diffusion extracellular to periplasm, encoded by phoE [b0241] or ompF [b0929] or ompN [b1377] or ompC [b2215].
- L Lactate [extracellular] <-> L Lactate [periplasm]. L lactate transport via diffusion extracellular to periplasm, encoded by phoE [b0241] or ompF [b0929] or ompN [b1377] or ompC [b2215].
- D Malate [extracellular] <-> D Malate [periplasm]. D Malate transport via diffusion extracellular to periplasm, encoded by ompN [b1377] or ompF [b0929] or ompC [b2215] or phoE [b0241].
- L Malate [extracellular] <-> L Malate [periplasm]. Malate transport via diffusion extracellular to periplasm, encoded by phoE [b0241] or ompF [b0929] or ompN [b1377] or ompC [b2215].
- D Mannose 6 phosphate [extracellular] <-> D Mannose 6 phosphate [periplasm]. Mannose 6 phosphate transport via diffusion extracellular to periplasm, encoded by phoE [b0241] or ompF [b0929] or ompN [b1377] or ompC [b2215].
- 2 alpha D Mannosyl D glycerate [extracellular] <-> 2 alpha D Mannosyl D glycerate [periplasm]. 2 O alpha mannosyl D glycerate transport via diffusion extracellular to periplasm, encoded by phoE [b0241] or ompF [b0929] or ompN [b1377] or ompC [b2215].
- D Mannose [extracellular] <-> D Mannose [periplasm]. D mannose transport via diffusion extracellular to periplasm, encoded by phoE [b0241] or ompF [b0929] or ompN [b1377] or ompC [b2215].
- Melibiose [extracellular] <-> Melibiose [periplasm]. melibiose transport via diffusion extracellular to periplasm, encoded by phoE [b0241] or ompF [b0929] or ompN [b1377] or ompC [b2215].
- D Methionine [extracellular] <-> D Methionine [periplasm]. D methionine transport via diffusion extracellular to periplasm, encoded by ompN [b1377] or ompC [b2215] or phoE [b0241] or ompF [b0929].
- L Methionine Sulfoxide [extracellular] <-> L Methionine Sulfoxide [periplasm]. L methionine S oxide diffusion extracellular, encoded by phoE [b0241] or ompF [b0929] or ompN [b1377] or ompC [b2215].
- L methionine R sulfoxide [extracellular] <-> L methionine R sulfoxide [periplasm]. L methionine R oxide diffusion extracellular, encoded by phoE [b0241] or ompF [b0929] or ompN [b1377] or ompC [b2215].
- L Methionine [extracellular] <-> L Methionine [periplasm]. L methionine transport via diffusion extracellular to periplasm, encoded by phoE [b0241] or ompF [b0929] or ompN [b1377] or ompC [b2215].
- magnesium [extracellular] <-> magnesium [periplasm]. magnesium Mg2 transport via diffusion extracellular to periplasm, encoded by phoE [b0241] or ompF [b0929] or ompN [b1377] or ompC [b2215].
- S Methyl L methionine [extracellular] <-> S Methyl L methionine [periplasm]. S methyl L methionine transport via diffusion extracellular to periplasm, encoded by phoE [b0241] or ompF [b0929] or ompN [b1377] or ompC [b2215].
- D Mannitol [extracellular] <-> D Mannitol [periplasm]. mannitol transport via diffusion extracellular to periplasm, encoded by phoE [b0241] or ompF [b0929] or ompN [b1377] or ompC [b2215].
- Mn2 [extracellular] <-> Mn2 [periplasm]. Manganese Mn2 transport via diffusion extracellular to periplasm, encoded by phoE [b0241] or ompF [b0929] or ompN [b1377] or ompC [b2215].
- Molybdate [extracellular] <-> Molybdate [periplasm]. molybdate transport via diffusion extracellular to periplasm, encoded by phoE [b0241] or ompF [b0929] or ompN [b1377] or ompC [b2215].
- methanesulfonate [extracellular] <-> methanesulfonate [periplasm]. methanesulfonate transport via diffusion extracellular to periplasm, encoded by phoE [b0241] or ompF [b0929] or ompN [b1377] or ompC [b2215].
- Nitrous oxide [extracellular] <-> Nitrous oxide [periplasm]. nitrious oxide transport via diffusion extracellular to periplasm, encoded by phoE [b0241] or ompF [b0929] or ompN [b1377] or ompC [b2215].
- Nicotinate [extracellular] <-> Nicotinate [periplasm]. Nicotinic acid transport via diffusion extracellular to periplasm, encoded by phoE [b0241] or ompF [b0929] or ompN [b1377] or ompC [b2215].
- Sodium [extracellular] <-> Sodium [periplasm]. sodium transport via diffusion extracellular to periplasm, encoded by phoE [b0241] or ompF [b0929] or ompN [b1377] or ompC [b2215].
- Ammonium [extracellular] <-> Ammonium [periplasm]. ammonia transport via diffusion extracellular to periplasm, encoded by phoE [b0241] or ompF [b0929] or ompN [b1377] or ompC [b2215].
- nickel [extracellular] <-> nickel [periplasm]. nickel transport via diffusion extracellular to periplasm, encoded by phoE [b0241] or ompF [b0929] or ompN [b1377] or ompC [b2215].
- NMN [extracellular] <-> NMN [periplasm]. NMN transport via diffusion extracellular to periplasm, encoded by phoE [b0241] or ompF [b0929] or ompN [b1377] or ompC [b2215].
- Nitrite [extracellular] <-> Nitrite [periplasm]. nitrite transport via diffusion extracellular to periplasm, encoded by phoE [b0241] or ompF [b0929] or ompN [b1377] or ompC [b2215].
- Nitrate [extracellular] <-> Nitrate [periplasm]. nitrate transport via diffusion extracellular to periplasm, encoded by phoE [b0241] or ompF [b0929] or ompC [b2215] or ompN [b1377].
- Nitric oxide NO [extracellular] <-> Nitric oxide NO [periplasm]. nitric oxide transport via diffusion extracellular to periplasm, encoded by phoE [b0241] or ompF [b0929] or ompN [b1377] or ompC [b2215].
- Superoxide anion [extracellular] <-> Superoxide anion [periplasm]. superoxide anion transport via diffusion extracellular to periplasm, encoded by phoE [b0241] or ompF [b0929] or ompN [b1377] or ompC [b2215].
- O2 [extracellular] <-> O2 [periplasm]. oxygen transport via diffusion extracellular to periplasm, encoded by phoE [b0241] or ompF [b0929] or ompN [b1377] or ompC [b2215].
- octanoate n C80 [extracellular] <-> octanoate n C80 [periplasm]. Octanoate transport via diffusion extracellular to periplasm, encoded by phoE [b0241] or ompF [b0929] or ompN [b1377] or ompC [b2215].
- Ornithine [extracellular] <-> Ornithine [periplasm]. ornithine transport via diffusion extracellular to periplasm, encoded by phoE [b0241] or ompF [b0929] or ompN [b1377] or ompC [b2215].
- Orotate [extracellular] <-> Orotate [periplasm]. Orotate transport via diffusion extracellular to periplasm, encoded by ompN [b1377] or ompF [b0929] or phoE [b0241] or ompC [b2215].
- Phenylacetaldehyde [extracellular] <-> Phenylacetaldehyde [periplasm]. phenethylacetaldehyde transport via diffusion extracellular to periplasm, encoded by phoE [b0241] or ompF [b0929] or ompN [b1377] or ompC [b2215].
- Phenethylamine [extracellular] <-> Phenethylamine [periplasm]. phenethylamine transport via diffusion extracellular to periplasm, encoded by phoE [b0241] or ompF [b0929] or ompN [b1377] or ompC [b2215].
- L Phenylalanine [extracellular] <-> L Phenylalanine [periplasm]. L phenylalanine transport via diffusion extracellular to periplasm, encoded by phoE [b0241] or ompF [b0929] or ompN [b1377] or ompC [b2215].
- Phosphate [extracellular] <-> Phosphate [periplasm]. phosphate transport via diffusion extracellular to periplasm, encoded by phoE [b0241] or ompF [b0929] or ompN [b1377] or ompC [b2215].
- R Pantothenate [extracellular] <-> R Pantothenate [periplasm]. Pantothenate transport via diffusion extracellular to periplasm, encoded by phoE [b0241] or ompF [b0929] or ompN [b1377] or ompC [b2215].
- Propanal [extracellular] <-> Propanal [periplasm]. propanal transport via diffusion extracellular to periplasm, encoded by phoE [b0241] or ompF [b0929] or ompN [b1377] or ompC [b2215].
- Propionate n C30 [extracellular] <-> Propionate n C30 [periplasm]. propionate transport via diffusion, encoded by ompN [b1377] or ompF [b0929] or ompC [b2215] or phoE [b0241].
- Phenylpropanoate [extracellular] <-> Phenylpropanoate [periplasm]. 3 phenylpropionate transport via diffusion extracellular to periplasm, encoded by phoE [b0241] or ompF [b0929] or ompN [b1377] or ompC [b2215].
- Phosphonate [extracellular] <-> Phosphonate [periplasm]. Phosphonate transport via diffusion extracellular to periplasm, encoded by phoE [b0241] or ompF [b0929] or ompN [b1377] or ompC [b2215].
- L Prolinylglycine [extracellular] <-> L Prolinylglycine [periplasm]. L Prolinylglycine transport via diffusion extracellular to periplasm, encoded by phoE [b0241] or ompF [b0929] or ompN [b1377] or ompC [b2215].
- L Proline [extracellular] <-> L Proline [periplasm]. L proline transport via diffusion extracellular to periplasm, encoded by phoE [b0241] or ompF [b0929] or ompN [b1377] or ompC [b2215].
- psicoselysine [extracellular] <-> psicoselysine [periplasm]. psicoselysine transporter via diffusion extracellular, encoded by ompC [b2215] or ompN [b1377] or phoE [b0241] or ompF [b0929].
- O Phospho L serine [extracellular] <-> O Phospho L serine [periplasm]. phospho L serine transport via diffusion extracellular to periplasm, encoded by phoE [b0241] or ompF [b0929] or ompN [b1377] or ompC [b2215].
- Putrescine [extracellular] <-> Putrescine [periplasm]. putrescine transport via diffusion extracellular to periplasm, encoded by phoE [b0241] or ompF [b0929] or ompN [b1377] or ompC [b2215].
- Pyruvate [extracellular] <-> Pyruvate [periplasm]. pyruvate transport via diffusion extracellular to periplasm, encoded by phoE [b0241] or ompF [b0929] or ompN [b1377] or ompC [b2215].
- alpha D Ribose 5 phosphate [extracellular] <-> alpha D Ribose 5 phosphate [periplasm]. Ribose 5 phosphate transport via diffusion extracellular to periplasm, encoded by phoE [b0241] or ompF [b0929] or ompN [b1377] or ompC [b2215].
- D Ribose [extracellular] <-> D Ribose [periplasm]. ribose transport via diffusion extracellular to periplasm, encoded by phoE [b0241] or ompF [b0929] or ompN [b1377] or ompC [b2215].
- L Rhamnose [extracellular] <-> L Rhamnose [periplasm]. L rhamnose transport via diffusion extracellular to periplasm, encoded by phoE [b0241] or ompF [b0929] or ompN [b1377] or ompC [b2215].
- D Sorbitol [extracellular] <-> D Sorbitol [periplasm]. D sorbitol transport via diffusion extracellular to periplasm, encoded by phoE [b0241] or ompF [b0929] or ompN [b1377] or ompC [b2215].
- L Serine [extracellular] <-> L Serine [periplasm]. L serine transport via diffusion extracellular to periplasm, encoded by phoE [b0241] or ompF [b0929] or ompN [b1377] or ompC [b2215].
- Shikimate [extracellular] <-> Shikimate [periplasm]. shikimate transport via diffusion extracellular to periplasm, encoded by phoE [b0241] or ompF [b0929] or ompN [b1377] or ompC [b2215].
- sulfur dioxide [extracellular] <-> sulfur dioxide [periplasm]. SO2 transport via diffusion extracellular to periplasm, encoded by phoE [b0241] or ompF [b0929] or ompN [b1377] or ompC [b2215].
- Sulfite [extracellular] <-> Sulfite [periplasm]. sulfite transport via diffusion extracellular to periplasm, encoded by ompN [b1377] or ompC [b2215] or phoE [b0241] or ompF [b0929].
- Sulfate [extracellular] <-> Sulfate [periplasm]. sulfate transport via diffusion extracellular to periplasm, encoded by phoE [b0241] or ompF [b0929] or ompN [b1377] or ompC [b2215].
- Spermidine [extracellular] <-> Spermidine [periplasm]. spermidine transport via diffusion extracellular to periplasm, encoded by phoE [b0241] or ompF [b0929] or ompN [b1377] or ompC [b2215].
- Succinate [extracellular] <-> Succinate [periplasm]. succinate transport via diffusion extracellular to periplasm, encoded by phoE [b0241] or ompF [b0929] or ompN [b1377] or ompC [b2215].
- Sucrose [extracellular] <-> Sucrose [periplasm]. sucrose transport transport via diffusion extracellular to periplasm, encoded by phoE [b0241] or ompF [b0929] or ompN [b1377] or ompC [b2215].
- sulfoacetate [extracellular] <-> sulfoacetate [periplasm]. sulfoaceate transport via diffusion extracellular to periplasm, encoded by phoE [b0241] or ompF [b0929] or ompN [b1377] or ompC [b2215].
- L tartrate [extracellular] <-> L tartrate [periplasm]. Tartrate transport via diffusion extracellular to periplasm, encoded by phoE [b0241] or ompF [b0929] or ompN [b1377] or ompC [b2215].
- Taurine [extracellular] <-> Taurine [periplasm]. taurine transport via diffusion extracellular to periplasm, encoded by phoE [b0241] or ompF [b0929] or ompN [b1377] or ompC [b2215].
- Thiocyanate CNS [extracellular] <-> Thiocyanate CNS [periplasm]. Thiocyanate transport via diffusion extracellular to periplasm, encoded by phoE [b0241] or ompF [b0929] or ompN [b1377] or ompC [b2215].
- Thymidine [extracellular] <-> Thymidine [periplasm]. thymidine transport via diffusion extracellular to periplasm, encoded by phoE [b0241] or ompF [b0929] or ompN [b1377] or ompC [b2215].
- Thiamin [extracellular] <-> Thiamin [periplasm]. Thiamine transport via diffusion extracellular to periplasm, encoded by phoE [b0241] or ompF [b0929] or ompN [b1377] or ompC [b2215].
- L Threonine O 3 phosphate [extracellular] <-> L Threonine O 3 phosphate [periplasm]. phospho L threonine transport via diffusion extracellular to periplasm, encoded by phoE [b0241] or ompF [b0929] or ompN [b1377] or ompC [b2215].
- L Threonine [extracellular] <-> L Threonine [periplasm]. L threonine transport via diffusion extracellular to periplasm, encoded by phoE [b0241] or ompF [b0929] or ompN [b1377] or ompC [b2215].
- Thymine [extracellular] <-> Thymine [periplasm]. thymine transport via diffusion extracellular to periplasm, encoded by ompN [b1377] or ompC [b2215] or phoE [b0241] or ompF [b0929].
- Trimethylamine N oxide [extracellular] <-> Trimethylamine N oxide [periplasm]. Trimethylamine N oxide transport via diffusion extracellular to periplasm, encoded by phoE [b0241] or ompF [b0929] or ompN [b1377] or ompC [b2215].
- trimethylamine [extracellular] <-> trimethylamine [periplasm]. Trimethylamine transport via diffusion extracellular to periplasm, encoded by phoE [b0241] or ompF [b0929] or ompN [b1377] or ompC [b2215].
- Trehalose [extracellular] <-> Trehalose [periplasm]. trehalose transport via diffusion extracellular to periplasm, encoded by phoE [b0241] or ompF [b0929] or ompN [b1377] or ompC [b2215].
- L Tryptophan [extracellular] <-> L Tryptophan [periplasm]. L tryptophan transport via diffusion extracellular to periplasm, encoded by phoE [b0241] or ompF [b0929] or ompN [b1377] or ompC [b2215].
- Thiosulfate [extracellular] <-> Thiosulfate [periplasm]. thiosulfate transport via diffusion extracellular to periplasm, encoded by phoE [b0241] or ompF [b0929] or ompN [b1377] or ompC [b2215].
- tungstate [extracellular] <-> tungstate [periplasm]. tungstate transport via diffusion extracellular to periplasm, encoded by ompC [b2215] or ompN [b1377] or phoE [b0241] or ompF [b0929].
- Tyramine [extracellular] <-> Tyramine [periplasm]. tyramine transport via diffusion extracellular to periplasm, encoded by phoE [b0241] or ompF [b0929] or ompN [b1377] or ompC [b2215].
- Phosphotyrosine [extracellular] <-> Phosphotyrosine [periplasm]. phopho L tyrosine transport via diffusion extracellular to periplasm, encoded by phoE [b0241] or ompF [b0929] or ompN [b1377] or ompC [b2215].
- L Tyrosine [extracellular] <-> L Tyrosine [periplasm]. L tyrosine transport via diffusion extracellular to periplasm, encoded by phoE [b0241] or ompF [b0929] or ompN [b1377] or ompC [b2215].
- UDP N acetyl D glucosamine [extracellular] <-> UDP N acetyl D glucosamine [periplasm]. UDP N acetyl D glucosamine transport via diffusion extracellular to periplasm, encoded by phoE [b0241] or ompF [b0929] or ompN [b1377] or ompC [b2215].
- UDP N acetyl D galactosamine [extracellular] <-> UDP N acetyl D galactosamine [periplasm]. UDP N acetyl D galactosamine transport via diffusion extracellular to periplasm, encoded by phoE [b0241] or ompF [b0929] or ompN [b1377] or ompC [b2215].
- UDPgalactose [extracellular] <-> UDPgalactose [periplasm]. UDPgalactose transport via diffusion extracellular to periplasm, encoded by phoE [b0241] or ompF [b0929] or ompN [b1377] or ompC [b2215].
- UDP D glucuronate [extracellular] <-> UDP D glucuronate [periplasm]. UDP D glucuronate transport via diffusion extracellular to periplasm, encoded by phoE [b0241] or ompF [b0929] or ompN [b1377] or ompC [b2215].
- UDPglucose [extracellular] <-> UDPglucose [periplasm]. UDPglucose transport via diffusion extracellular to periplasm, encoded by phoE [b0241] or ompF [b0929] or ompN [b1377] or ompC [b2215].
- UMP [extracellular] <-> UMP [periplasm]. UMP transport via diffusion extracellular to periplasm, encoded by ompF [b0929] or ompN [b1377] or ompC [b2215] or phoE [b0241].
- Uracil [extracellular] <-> Uracil [periplasm]. uracil transport via diffusion extracellular to periplasm, encoded by phoE [b0241] or ompF [b0929] or ompN [b1377] or ompC [b2215].
- Urea [extracellular] <-> Urea [periplasm]. Urea transport via diffusion extracellular to periplasm, encoded by phoE [b0241] or ompF [b0929] or ompN [b1377] or ompC [b2215].
- L Valine [extracellular] <-> L Valine [periplasm]. L valine transport via diffusion extracellular to periplasm, encoded by phoE [b0241] or ompF [b0929] or ompN [b1377] or ompC [b2215].
- Xanthine [extracellular] <-> Xanthine [periplasm]. xanthine transport via diffusion extracellular to periplasm, encoded by phoE [b0241] or ompF [b0929] or ompN [b1377] or ompC [b2215].
- Xanthosine 5 phosphate [extracellular] <-> Xanthosine 5 phosphate [periplasm]. XMP transport via diffusion extracellular to periplasm, encoded by phoE [b0241] or ompF [b0929] or ompN [b1377] or ompC [b2215].
- Xanthosine [extracellular] <-> Xanthosine [periplasm]. xanthosine transport via diffusion extracellular to periplasm, encoded by phoE [b0241] or ompF [b0929] or ompN [b1377] or ompC [b2215].
- L Xylulose [extracellular] <-> L Xylulose [periplasm]. L xylulose transport via diffusion extracellular to periplasm, encoded by phoE [b0241] or ompF [b0929] or ompN [b1377] or ompC [b2215].
- D Xylose [extracellular] <-> D Xylose [periplasm]. D xylose transport via diffusion extracellular to periplasm, encoded by phoE [b0241] or ompF [b0929] or ompN [b1377] or ompC [b2215].
- Zinc [extracellular] <-> Zinc [periplasm]. zinc Zn2 transport via diffusion extracellular to periplasm, encoded by phoE [b0241] or ompF [b0929] or ompN [b1377] or ompC [b2215].

Subsystem: Transport, Outer Membrane Porin